Peptidoglycan biosynthesis in Myxococcus fulvus (strain ATCC BAA-855 / HW-1)
Subsystem of Path2Models BMID000000142005, a genome-scale metabolic model of Myxococcus fulvus (strain ATCC BAA-855 / HW-1). It holds 15 reactions and 27 genes.
The model assigns no subsystems; reactions are grouped by the KEGG pathway of their KEGG reaction, so a group may be only a fragment of its pathway. Arrows are two-way because the pipeline did not curate directions.

1. UDP-N-acetylmuramoyl-L-alanyl-D-glutamyl-meso-2,6-diaminoheptanedioate:D-alanyl-D-alanine ligase(ADP-forming) (MNXR5251_i), EC 6.3.2.10, 6.3.2.15
   H(+) + UDP-N-acetylmuramoyl-L-alanyl-D-glutamyl-6-carboxy-L-lysyl-D-alanyl-D-alanine + ADP + phosphate <=> UDP-N-acetylmuramoyl-L-alanyl-D-gamma-glutamyl-meso-2,6-diaminoheptanedioate(4-) + ATP + D-alanyl-D-alanine  (intracellular)
   Genes: LILAB_35505 or MetaCyc_GJEO_7124_MONOMER

2. D-alanine:D-alanine ligase (ADP-forming) (MNXR614_i), EC 6.3.2.4
   H(+) + D-alanyl-D-alanine + ADP + phosphate <=> 2 D-alanine zwitterion + ATP  (intracellular)
   Genes: LILAB_16510 or LILAB_28665 or LILAB_35470 or LILAB_36195 or MetaCyc_GJEO_5733_MONOMER or MetaCyc_GJEO_7117_MONOMER or MetaCyc_GJEO_7258_MONOMER

3. UDP-N-acetylmuramoyl-L-alanyl-D-glutamyl-L-lysine:alanyl-D-alanine ligase (ADP-forming) (MNXR56012_i), EC 6.3.2.10
   H(+) + ADP + UDP-N-acetyl-alpha-D-muramoyl-L-alanyl-gamma-D-glutamyl-L-lysyl-D-alanyl-D-alanine + phosphate <=> ATP + D-alanyl-D-alanine + UDP-N-acetylmuramoyl-L-alanyl-D-gamma-glutamyl-L-lysine(3-)  (intracellular)
   Genes: LILAB_35505

4. UDP-N-acetylmuramoyl-L-alanyl-D-glutamate:(L)-meso-2,6-diaminoheptanedioate gamma-ligase (ADP-forming) (MNXR5186_i), EC 6.3.2.13
   H(+) + UDP-N-acetylmuramoyl-L-alanyl-D-gamma-glutamyl-meso-2,6-diaminoheptanedioate(4-) + ADP + phosphate <=> ATP + meso-2,6-diaminopimelic acid dizwitterion + UDP-N-acetylmuramoyl-L-alanyl-D-glutamate(4-)  (intracellular)
   Genes: LILAB_35510 or MetaCyc_GJEO_7125_MONOMER

5. UDP-N-acetylmuramoyl-L-alanine:D-glutamate ligase(ADP-forming) (MNXR5205_i), EC 6.3.2.9
   H(+) + ADP + phosphate + UDP-N-acetylmuramoyl-L-alanyl-D-glutamate(4-) <=> UDP-N-acetylmuramoyl-L-alaninate(3-) + ATP + D-glutamate  (intracellular)
   Genes: LILAB_35495 or MetaCyc_GJEO_7122_MONOMER

6. UDP-N-acetylmuramate:L-alanine ligase (ADP-forming) (MNXR55986_i), EC 6.3.2.8
   H(+) + UDP-N-acetylmuramoyl-L-alaninate(3-) + ADP + phosphate <=> ATP + L-alanine zwitterion + UDP-N-acetyl-alpha-D-muramate  (intracellular)
   Genes: LILAB_35480 or MetaCyc_GJEO_3462_MONOMER or MetaCyc_GJEO_7119_MONOMER

7. UDP-N-acetylmuramate:NADP+ oxidoreductase (MNXR56251_i), EC 1.1.1.158
   H(+) + NADH(2-) + UDP-N-acetyl-3-O-(1-carboxylatovinyl)-alpha-D-glucosamine <=> UDP-N-acetyl-alpha-D-muramate + NAD(+)  (intracellular)
   Genes: LILAB_35475

8. UDP-N-acetylmuramate:NADP+ oxidoreductase (MNXR55988_i), EC 1.1.1.158
   H(+) + UDP-N-acetyl-3-O-(1-carboxylatovinyl)-alpha-D-glucosamine + NADPH <=> NADP(+) + UDP-N-acetyl-alpha-D-muramate  (intracellular)
   Genes: LILAB_35475 or MetaCyc_GJEO_7118_MONOMER

9. undecaprenyl-diphosphate phosphohydrolase (MNXR56541_i), EC 3.6.1.27
   H2O + Undecaprenyl diphosphate <=> H(+) + ditrans,octacis-undecaprenyl phosphate + phosphate  (intracellular)
   Genes: LILAB_13910

10. UDPMurAc(oyl-L-Ala-D-gamma-Glu-L-Lys-D-Ala-D-Ala):undecaprenyl-phosphate phospho-N-acetylmuramoyl-pentapeptide-transferase (MNXR59903_i), EC 2.7.8.13
   undecaprenyldiphosphonato-N-acetylmuramoyl-L-alanyl-D-gamma-glutamyl-L-lysyl-D-alanyl-D-alanine + UMP(2-) <=> UDP-N-acetyl-alpha-D-muramoyl-L-alanyl-gamma-D-glutamyl-L-lysyl-D-alanyl-D-alanine + ditrans,octacis-undecaprenyl phosphate  (intracellular)
   Genes: LILAB_35500

11. UDP-N-acetylmuramoyl-L-alanyl-gamma-D-glutamyl-meso-2,6-diaminopimeloyl-D-alanyl-D-alanine:undecaprenyl-phosphate phospho-N-acetylmuramoyl-pentapeptide-transferase (MNXR36199_i), EC 2.7.8.13
   UDP-N-acetylmuramoyl-L-alanyl-D-glutamyl-6-carboxy-L-lysyl-D-alanyl-D-alanine + ditrans,octacis-undecaprenyl phosphate <=> N-acetylmuramoyl-L-alanyl-D-glutamyl-meso-2,6-diaminopimelyl-D-alanyl-D-alanine-diphosphoundecaprenol + UMP(2-)  (intracellular)
   Genes: LILAB_35500 or MetaCyc_GJEO_7123_MONOMER

12. UDP-N-acetyl-D-glucosamine:undecaprenyl-diphospho-N-acetylmuramoyl-L-alanyl-gamma-D-glutamyl-meso-2,6-diaminopimeloyl-D-alanyl-D-alanine 4-beta-N-acetylglucosaminlytransferase (MNXR55985_i), EC 2.4.1.227
   H(+) + N-acetylmuramoyl-L-alanyl-D-glutamyl-meso-2,6-diaminopimelyl-D-alanyl-D-alanine-diphosphoundecaprenyl-N-acetylglucosamine + UDP <=> N-acetylmuramoyl-L-alanyl-D-glutamyl-meso-2,6-diaminopimelyl-D-alanyl-D-alanine-diphosphoundecaprenol + UDP-N-acetyl-alpha-D-glucosamine(2-)  (intracellular)
   Genes: LILAB_35485 or MetaCyc_GJEO_7120_MONOMER

13. Phosphoenolpyruvate:UDP-N-acetyl-D-glucosamine 1-carboxyvinyl-transferase (MNXR55980_i), EC 2.5.1.7
   UDP-N-acetyl-alpha-D-glucosamine(2-) + phosphoenolpyruvate <=> UDP-N-acetyl-3-O-(1-carboxylatovinyl)-alpha-D-glucosamine + phosphate  (intracellular)
   Genes: LILAB_32520 or MetaCyc_GJEO_6516_MONOMER

14. UDP-N-acetyl-D-glucosamine:N-acetyl-alpha-D-muramyl(oyl-L-Ala-gamma-D-Glu-L-Lys-D-Ala-D-Ala)-diphosphoundecaprenol 4-beta-N-acetylglucosaminlytransferase (MNXR55984_i), EC 2.4.1.227
   H(+) + undecaprenyldiphosphonato-N-acetyl-(N-acetylglucosaminyl)muramoyl-L-alanyl-gamma-D-glutamyl-L-lysyl-D-alanyl-D-alanine + UDP <=> undecaprenyldiphosphonato-N-acetylmuramoyl-L-alanyl-D-gamma-glutamyl-L-lysyl-D-alanyl-D-alanine + UDP-N-acetyl-alpha-D-glucosamine(2-)  (intracellular)
   Genes: LILAB_35485 or MetaCyc_GJEO_7120_MONOMER

15. ATP:undecaprenol phosphotransferase (MNXR33795_i), EC 2.7.1.66
   H(+) + ADP + ditrans,octacis-undecaprenyl phosphate <=> ATP + di-trans,poly-cis-undecaprenol  (intracellular)
   Genes: MetaCyc_GJEO_2769_MONOMER or MetaCyc_GJEO_2776_MONOMER